Glycerolipid metabolism in Acinetobacter baumannii strain 470.773
Subsystem of iCN718 strain model 470.773, a genome-scale metabolic model of Acinetobacter baumannii strain 470.773. It holds 7 reactions and 10 genes.

reaction | equation | compartment | EC | gene rule | PMID
GLYALDDr: D-Glyceraldehyde dehydrogenase | D-Glyceraldehyde + H2O + NAD+ <-> (R)-Glycerate + 2 H+ + NADH | cytosol | 1.2.1.3 | ABAYE1028 or ABAYE1460 or ABAYE2333 or ABAYE2837 | -
GLYCK: Glycerate kinase | ATP C10H12N5O13P3 + (R)-Glycerate <-> 3-Phospho-D-glycerate + ADP C10H12N5O10P2 + H+ | cytosol | 2.7.1.31 | ABAYE0849 | -
GLYK: Glycerol kinase | ATP C10H12N5O13P3 + Glycerol -> ADP C10H12N5O10P2 + Glycerol 3-phosphate + H+ | cytosol | 2.7.1.30 | ABAYE0816 | -
G3PA | Acetyl-CoA + Glycerol 3-phosphate -> 1-acyl-sn-glycerol 3-phosphate + CoA | cytosol | - | ABAYE0397 | -
TRILIP | Triacylglycerol -> 1,2-Diacyl-sn-glycerol (dihexadecanoyl, n-C16:0) + 0.041 Beta hydroxy dodecanoic acid + 0.015 Decanoic acid + 0.048 Dodecanoic acid + 0.017 Heptadecanoic acid + 0.016 Heptadecenoic acid + 0.281 Hexadecanoic acid + 0.192 Hexadecenoic acid + 0.008 Octadecanoic acid + 0.375 Octadecenoic acid + 0.003 Pentadecanoic acid + 0.003 Tetradecanoic acid | cytosol | - | ABAYE0325 or ABAYE2810 | -
DILIP | 1,2-Diacyl-sn-glycerol (dihexadecanoyl, n-C16:0) -> Acylglycerol + 0.041 Beta hydroxy dodecanoic acid + 0.015 Decanoic acid + 0.048 Dodecanoic acid + 0.017 Heptadecanoic acid + 0.016 Heptadecenoic acid + 0.281 Hexadecanoic acid + 0.192 Hexadecenoic acid + 0.008 Octadecanoic acid + 0.375 Octadecenoic acid + 0.003 Pentadecanoic acid + 0.003 Tetradecanoic acid | cytosol | - | ABAYE0325 or ABAYE2810 | -
BIWLIP | CoA + Triacylglycerol -> 1,2-Diacyl-sn-glycerol (dihexadecanoyl, n-C16:0) + 0.041 Beta hydroxy dodecanoic acid + 0.015 Decanoic acid + 0.048 Dodecanoic acid + 0.017 Heptadecanoic acid + 0.016 Heptadecenoic acid + 0.281 Hexadecanoic acid + 0.192 Hexadecenoic acid + 0.008 Octadecanoic acid + 0.375 Octadecenoic acid + 0.003 Pentadecanoic acid + 0.003 Tetradecanoic acid | cytosol | - | ABAYE0708 | -